# Metabolic pathways - Thermobifida halotolerans (part 3 of 7)
KEGG pathway thao01100
Organism: Thermobifida halotolerans (Prokaryotes > Bacteria > Actinomycetota > Thermobifida)
Derived from the reference map by orthology, which does not show that the pathway is active here.

## beta-Oxidation (module M00087, partly present)
Step 7: (S)-3-Hydroxytetradecanoyl-CoA <=> 3-Oxotetradecanoyl-CoA. Reaction R04739. No gene is listed for this step.
Step 8: 3-Oxotetradecanoyl-CoA <=> Lauroyl-CoA + Acetyl-CoA. Lauroyl-CoA + Acetyl-CoA <=> CoA + 3-Oxotetradecanoyl-CoA (R03858, EC 2.3.1.16). Catalysed by acetyl-CoA acyltransferase: NI17_006705, NI17_006765, NI17_011650.
Step 9: Lauroyl-CoA <=> 2-trans-Dodecenoyl-CoA. Lauroyl-CoA + FAD <=> 2-trans-Dodecenoyl-CoA + FADH2 (R03857, EC 1.3.3.6, 1.3.8.7, 1.3.8.8). Catalysed by acyl-CoA oxidase: NI17_013940; acyl-CoA dehydrogenase: NI17_006785, NI17_006795, NI17_008880, NI17_012275, NI17_015235; long-chain-acyl-CoA dehydrogenase: NI17_008980.
Step 10: 2-trans-Dodecenoyl-CoA <=> (S)-3-Hydroxydodecanoyl-CoA. (S)-3-Hydroxydodecanoyl-CoA <=> 2-trans-Dodecenoyl-CoA + H2O (R04170, EC 4.2.1.17). Catalysed by enoyl-CoA hydratase: NI17_020770, NI17_023800.
Step 11: (S)-3-Hydroxydodecanoyl-CoA <=> 3-Oxododecanoyl-CoA. Reaction R04741. No gene is listed for this step.
Step 12: 3-Oxododecanoyl-CoA <=> Decanoyl-CoA + Acetyl-CoA. Decanoyl-CoA + Acetyl-CoA <=> CoA + 3-Oxododecanoyl-CoA (R04742, EC 2.3.1.16). Catalysed by acetyl-CoA acyltransferase: NI17_006705, NI17_006765, NI17_011650.
Step 13: Decanoyl-CoA <=> trans-Dec-2-enoyl-CoA. Decanoyl-CoA + FAD <=> trans-Dec-2-enoyl-CoA + FADH2 (R04754, EC 1.3.3.6, 1.3.8.7, 1.3.8.8). Catalysed by acyl-CoA oxidase: NI17_013940; acyl-CoA dehydrogenase: NI17_006785, NI17_006795, NI17_008880, NI17_012275, NI17_015235; long-chain-acyl-CoA dehydrogenase: NI17_008980.
Step 14: trans-Dec-2-enoyl-CoA <=> (S)-Hydroxydecanoyl-CoA. (S)-Hydroxydecanoyl-CoA <=> trans-Dec-2-enoyl-CoA + H2O (R04744, EC 4.2.1.17). Catalysed by enoyl-CoA hydratase: NI17_020770, NI17_023800.
Step 15: (S)-Hydroxydecanoyl-CoA <=> 3-Oxodecanoyl-CoA. Reaction R04743. No gene is listed for this step.
Step 16: 3-Oxodecanoyl-CoA <=> Octanoyl-CoA + Acetyl-CoA. Octanoyl-CoA + Acetyl-CoA <=> CoA + 3-Oxodecanoyl-CoA (R03778, EC 2.3.1.16). Catalysed by acetyl-CoA acyltransferase: NI17_006705, NI17_006765, NI17_011650.
Step 17: Octanoyl-CoA <=> trans-Oct-2-enoyl-CoA. Octanoyl-CoA + FAD <=> trans-Oct-2-enoyl-CoA + FADH2 (R03777, EC 1.3.3.6, 1.3.8.7, 1.3.8.8). Catalysed by acyl-CoA oxidase: NI17_013940; acyl-CoA dehydrogenase: NI17_006785, NI17_006795, NI17_008880, NI17_012275, NI17_015235; long-chain-acyl-CoA dehydrogenase: NI17_008980.
Step 18: trans-Oct-2-enoyl-CoA <=> (S)-3-Hydroxyoctanoyl-CoA. (S)-3-Hydroxyoctanoyl-CoA <=> trans-Oct-2-enoyl-CoA + H2O (R04746, EC 4.2.1.17). Catalysed by enoyl-CoA hydratase: NI17_020770, NI17_023800.
Step 19: (S)-3-Hydroxyoctanoyl-CoA <=> 3-Oxooctanoyl-CoA. Reaction R04745. No gene is listed for this step.
Step 20: 3-Oxooctanoyl-CoA <=> Hexanoyl-CoA + Acetyl-CoA. Hexanoyl-CoA + Acetyl-CoA <=> CoA + 3-Oxooctanoyl-CoA (R04747, EC 2.3.1.16). Catalysed by acetyl-CoA acyltransferase: NI17_006705, NI17_006765, NI17_011650.
Step 21: Hexanoyl-CoA <=> trans-Hex-2-enoyl-CoA. Hexanoyl-CoA + FAD <=> trans-Hex-2-enoyl-CoA + FADH2 (R04751, EC 1.3.3.6, 1.3.8.7, 1.3.8.8). Catalysed by acyl-CoA oxidase: NI17_013940; acyl-CoA dehydrogenase: NI17_006785, NI17_006795, NI17_008880, NI17_012275, NI17_015235; long-chain-acyl-CoA dehydrogenase: NI17_008980.
Step 22: trans-Hex-2-enoyl-CoA <=> (S)-Hydroxyhexanoyl-CoA. (S)-Hydroxyhexanoyl-CoA <=> trans-Hex-2-enoyl-CoA + H2O (R04749, EC 4.2.1.17). Catalysed by enoyl-CoA hydratase: NI17_020770, NI17_023800.
Step 23: (S)-Hydroxyhexanoyl-CoA <=> 3-Oxohexanoyl-CoA. Reaction R04748. No gene is listed for this step.
Step 24: 3-Oxohexanoyl-CoA <=> Butanoyl-CoA + Acetyl-CoA. Acetyl-CoA + Butanoyl-CoA <=> CoA + 3-Oxohexanoyl-CoA (R01177, EC 2.3.1.16, 2.3.1.9). Catalysed by acetyl-CoA C-acetyltransferase: NI17_008765, NI17_014825, NI17_021670, NI17_022890; acetyl-CoA acyltransferase: NI17_006705, NI17_006765, NI17_011650.
Step 25: Butanoyl-CoA <=> Crotonoyl-CoA. Butanoyl-CoA + FAD <=> FADH2 + Crotonoyl-CoA (R01175, EC 1.3.3.6, 1.3.8.7). Catalysed by acyl-CoA oxidase: NI17_013940; acyl-CoA dehydrogenase: NI17_006785, NI17_006795, NI17_008880, NI17_012275, NI17_015235.
Step 26: Crotonoyl-CoA <=> (S)-3-Hydroxybutanoyl-CoA. (S)-3-Hydroxybutanoyl-CoA <=> Crotonoyl-CoA + H2O (R03026, EC 4.2.1.150, 4.2.1.17). Catalysed by enoyl-CoA hydratase: NI17_020770, NI17_023800; short-chain-enoyl-CoA hydratase: NI17_008860.
Step 27: (S)-3-Hydroxybutanoyl-CoA <=> Acetoacetyl-CoA. Reaction R01975. No gene is listed for this step.
Step 28: Acetoacetyl-CoA <=> Acetyl-CoA. 2 Acetyl-CoA <=> CoA + Acetoacetyl-CoA (R00238, EC 2.3.1.16, 2.3.1.9). Catalysed by acetyl-CoA C-acetyltransferase: NI17_008765, NI17_014825, NI17_021670, NI17_022890; acetyl-CoA acyltransferase: NI17_006705, NI17_006765, NI17_011650.

## Reductive citrate cycle (Arnon-Buchanan cycle) (module M00173, partly present)
Step 1: Acetyl-CoA <=> Pyruvate. Reaction R01196 (NI17_016390, NI17_016395), as in the alternative to steps 1-3 of module M00307.
Step 2: Pyruvate <=> Phosphoenolpyruvate. ATP + Pyruvate + Orthophosphate <=> AMP + Phosphoenolpyruvate + Diphosphate (R00206, EC 2.7.9.1). Catalysed by pyruvate, orthophosphate dikinase: NI17_001450.
Step 3: Phosphoenolpyruvate <=> Oxaloacetate. Orthophosphate + Oxaloacetate <=> H2O + Phosphoenolpyruvate + CO2 (R00345, EC 4.1.1.31). Catalysed by phosphoenolpyruvate carboxylase: NI17_015660.
Step 4: Oxaloacetate <=> (S)-Malate. Reaction R00342 (NI17_020635), as in step 10 of module M00009.
Step 5: (S)-Malate <=> Fumarate. Reaction R01082 (NI17_023005), as in step 9 of module M00009.
Step 6: Fumarate <=> Succinate. Reaction R02164 (NI17_015125, NI17_015120, NI17_015130), as in step 8 of module M00009.
Step 7: Succinate <=> Succinyl-CoA. Reaction R00405 (sucD, sucC), as in step 7 of module M00009.
Step 8: Succinyl-CoA <=> 2-Oxoglutarate. Reaction R01197 (NI17_016390, NI17_016395), as in the alternative to steps 4-5 of module M00009.
Step 9: 2-Oxoglutarate <=> Isocitrate. Reaction R00267 (NI17_015760), as in step 3 of module M00009.
Step 10: Isocitrate <=> cis-Aconitate. Reaction R01900 (NI17_011820), as in step 2 of module M00009.
Step 11: cis-Aconitate <=> Citrate. Reaction R01325 (NI17_011820), as in step 2 of module M00009.
Step 12: Citrate <=> (3S)-Citryl-CoA. Reaction R01322. No gene is listed for this step.
Step 13: (3S)-Citryl-CoA <=> Oxaloacetate + Acetyl-CoA. Reaction R00354. No gene is listed for this step.

## Cobalamin biosynthesis, aerobic, uroporphyrinogen III => precorrin 2 => cobyrinate a,c-diamide (module M00925, partly present)
Step 1: Uroporphyrinogen III <=> Precorrin 2. Reaction R03194 (cobA, NI17_016720), as in step 6 of module M00846.
Step 2: Precorrin 2 <=> Precorrin 3A. S-Adenosyl-L-methionine + Precorrin 2 <=> S-Adenosyl-L-homocysteine + Precorrin 3A + H+ (R03948, EC 2.1.1.130). Catalysed by precorrin-2 C20-methyltransferase / precorrin-3B C17-methyltransferase: NI17_022100.
Step 3: Precorrin 3A <=> Precorrin 3B. Precorrin 3A + Oxygen + NADH + H+ <=> Precorrin 3B + NAD+ + H2O (R05217, EC 1.14.13.83). Catalysed by precorrin-3B synthase: NI17_022110.
Step 4: Precorrin 3B <=> Precorrin 4. S-Adenosyl-L-methionine + Precorrin 3B <=> S-Adenosyl-L-homocysteine + Precorrin 4 (R05180, EC 2.1.1.131). Catalysed by precorrin-2 C20-methyltransferase / precorrin-3B C17-methyltransferase: NI17_022100.
Step 5: Precorrin 4 <=> Precorrin 5. S-Adenosyl-L-methionine + Precorrin 4 <=> S-Adenosyl-L-homocysteine + Precorrin 5 (R05181, EC 2.1.1.133). Catalysed by precorrin-4/cobalt-precorrin-4 C11-methyltransferase: NI17_022065.
Step 6: Precorrin 5 <=> Precorrin 6X. Precorrin 6X + Acetate + S-Adenosyl-L-homocysteine <=> Precorrin 5 + S-Adenosyl-L-methionine + H2O (R05219, EC 2.1.1.152). Catalysed by precorrin-6A synthase: NI17_022120.
Step 7: Precorrin 6X <=> Precorrin 6Y. Precorrin 6Y + NADP+ <=> Precorrin 6X + NADPH + H+ (R05150, EC 1.3.1.54). Catalysed by precorrin-6A/cobalt-precorrin-6A reductase: NI17_022040.
Step 8: Precorrin 6Y <=> Precorrin 8X. 2 S-Adenosyl-L-methionine + Precorrin 6Y <=> 2 S-Adenosyl-L-homocysteine + Precorrin 8X + CO2 (R05149, EC 2.1.1.132). Catalysed by precorrin-6B C5,15-methyltransferase / cobalt-precorrin-6B C5,C15-methyltransferase: NI17_022060.
Step 9: Precorrin 8X <=> Hydrogenobyrinate (R05177, EC 5.4.99.61). Catalysed by precorrin-8X/cobalt-precorrin-8 methylmutase: NI17_022105.
Step 10: Hydrogenobyrinate <=> Hydrogenobyrinate a,c diamide. Hydrogenobyrinate + 2 L-Glutamine + 2 ATP + 2 H2O <=> Hydrogenobyrinate a,c diamide + 2 Orthophosphate + 2 L-Glutamate + 2 ADP (R05224, EC 6.3.5.9). Catalysed by cobyrinic acid a,c-diamide synthase: NI17_022045.
Step 11: Hydrogenobyrinate a,c diamide <=> Cob(II)yrinate a,c diamide. Hydrogenobyrinate a,c diamide + Cobalt ion + ATP + H2O <=> Cob(II)yrinate a,c diamide + Orthophosphate + ADP + H+ (R05227, EC 6.6.1.2). Catalysed by cobaltochelatase CobN: cobN (NI17_022115).

## Tetrahydrofolate biosynthesis, GTP => THF (module M00126, partly present)
Step 1: GTP <=> Formamidopyrimidine nucleoside triphosphate. GTP + H2O <=> Formamidopyrimidine nucleoside triphosphate (R00428, EC 3.5.4.16). Catalysed by GTP cyclohydrolase IA: folE (NI17_018330).
Step 2: Formamidopyrimidine nucleoside triphosphate <=> 2,5-Diaminopyrimidine nucleoside triphosphate. Formamidopyrimidine nucleoside triphosphate + H2O <=> 2,5-Diaminopyrimidine nucleoside triphosphate + Formate (R05046, EC 3.5.4.16). Catalysed by GTP cyclohydrolase IA: folE.
Step 3: 2,5-Diaminopyrimidine nucleoside triphosphate <=> 2,5-Diamino-6-(5'-triphosphoryl-3',4'-trihydroxy-2'-oxopentyl)-amino-4-oxopyrimidine (R05048, EC 3.5.4.16). Catalysed by GTP cyclohydrolase IA: folE.
Step 4: 2,5-Diamino-6-(5'-triphosphoryl-3',4'-trihydroxy-2'-oxopentyl)-amino-4-oxopyrimidine <=> 7,8-Dihydroneopterin 3'-triphosphate. 7,8-Dihydroneopterin 3'-triphosphate + H2O <=> 2,5-Diamino-6-(5'-triphosphoryl-3',4'-trihydroxy-2'-oxopentyl)-amino-4-oxopyrimidine (R04639, EC 3.5.4.16). Catalysed by GTP cyclohydrolase IA: folE.
Step 5: 7,8-Dihydroneopterin 3'-triphosphate <=> Dihydroneopterin phosphate. Reaction R04638. No gene is listed for this step.
Step 6: Dihydroneopterin phosphate <=> 7,8-Dihydroneopterin. Reaction R04621. No gene is listed for this step.
Alternative to steps 5-6: 7,8-Dihydroneopterin 3'-triphosphate <=> 7,8-Dihydroneopterin. 7,8-Dihydroneopterin 3'-triphosphate + 3 H2O <=> 7,8-Dihydroneopterin + 3 Orthophosphate (R04620, EC 3.1.3.1). Catalysed by alkaline phosphatase D: NI17_004135.
Step 7: 7,8-Dihydroneopterin <=> 6-(Hydroxymethyl)-7,8-dihydropterin. 7,8-Dihydroneopterin <=> Glycolaldehyde + 6-(Hydroxymethyl)-7,8-dihydropterin (R03504, EC 4.1.2.25). Catalysed by 7,8-dihydroneopterin aldolase/epimerase/oxygenase: folB (NI17_018315).
Step 8: 6-(Hydroxymethyl)-7,8-dihydropterin <=> 6-Hydroxymethyl-7,8-dihydropterin diphosphate. ATP + 6-(Hydroxymethyl)-7,8-dihydropterin <=> AMP + 6-Hydroxymethyl-7,8-dihydropterin diphosphate (R03503, EC 2.7.6.3). Catalysed by 2-amino-4-hydroxy-6-hydroxymethyldihydropteridine diphosphokinase: NI17_006015, folK (NI17_018310).
Step 9: From the product of step 7: 6-(Hydroxymethyl)-7,8-dihydropterin <=> Dihydropteroate. 6-(Hydroxymethyl)-7,8-dihydropterin + 4-Aminobenzoate <=> Dihydropteroate + H2O (R03066, EC 2.5.1.15). Catalysed by dihydropteroate synthase: folP (NI17_004185), folP (NI17_018325).
Step 10: From the product of step 8: 6-Hydroxymethyl-7,8-dihydropterin diphosphate <=> Dihydropteroate. 6-Hydroxymethyl-7,8-dihydropterin diphosphate + 4-Aminobenzoate <=> Diphosphate + Dihydropteroate (R03067, EC 2.5.1.15). Catalysed by dihydropteroate synthase: folP.
Step 11: Dihydropteroate <=> Dihydrofolate. ATP + Dihydropteroate + L-Glutamate <=> ADP + Orthophosphate + Dihydrofolate (R02237, EC 6.3.2.12, 6.3.2.17). Catalysed by dihydrofolate synthase / folylpolyglutamate synthase: NI17_013585.
Step 12: Dihydrofolate <=> Tetrahydrofolate. Reaction R00936 or R00939. No gene is listed for this step.

## Methionine biosynthesis, aspartate => homoserine => methionine (module M00017, partly present)
Step 1: L-Aspartate <=> 4-Phospho-L-aspartate. Reaction R00480 (NI17_020320), as in step 1 of module M00016.
Step 2: 4-Phospho-L-aspartate <=> L-Aspartate 4-semialdehyde. Reaction R02291 (NI17_020315), as in step 2 of module M00016.
Step 3: L-Aspartate 4-semialdehyde <=> L-Homoserine. Reaction R01773 (NI17_014990), as in step 3 of module M00018. Alternatively: Reaction R01775 (NI17_014990), as in step 3 of module M00018.
Step 4: L-Homoserine <=> O-Succinyl-L-homoserine. Succinyl-CoA + L-Homoserine <=> CoA + O-Succinyl-L-homoserine (R01777, EC 2.3.1.46). Catalysed by homoserine O-acetyltransferase/O-succinyltransferase: NI17_017650.
Step 5: O-Succinyl-L-homoserine <=> L-Cystathionine. O-Succinyl-L-homoserine + L-Cysteine <=> L-Cystathionine + Succinate (R03260, EC 2.5.1.48). Catalysed by cystathionine gamma-synthase: NI17_022910.
Step 6: From the product of step 3: L-Homoserine <=> O-Phospho-L-homoserine. Reaction R01771 (NI17_014980), as in step 4 of module M00018.
Step 7: O-Phospho-L-homoserine <=> L-Cystathionine. Reaction R13363. No gene is listed for this step.
Step 8: L-Cystathionine <=> L-Homocysteine. Reaction R01286. No gene is listed for this step.
Step 9: L-Homocysteine <=> L-Methionine. 5-Methyltetrahydrofolate + L-Homocysteine <=> Tetrahydrofolate + L-Methionine (R00946, EC 2.1.1.13). Catalysed by 5-methyltetrahydrofolate--homocysteine methyltransferase: metH (NI17_011155).

## C5 isoprenoid biosynthesis, non-mevalonate pathway (module M00096, partly present)
Step 1: D-Glyceraldehyde 3-phosphate + Pyruvate <=> 1-Deoxy-D-xylulose 5-phosphate. Pyruvate + D-Glyceraldehyde 3-phosphate <=> 1-Deoxy-D-xylulose 5-phosphate + CO2 (R05636, EC 2.2.1.7). Catalysed by 1-deoxy-D-xylulose-5-phosphate synthase: NI17_011735.
Step 2: 1-Deoxy-D-xylulose 5-phosphate <=> 2-C-Methyl-D-erythritol 4-phosphate. 2-C-Methyl-D-erythritol 4-phosphate + NADP+ <=> 1-Deoxy-D-xylulose 5-phosphate + NADPH + H+ (R05688, EC 1.1.1.267). Catalysed by 1-deoxy-D-xylulose-5-phosphate reductoisomerase: NI17_000810.
Step 3: 2-C-Methyl-D-erythritol 4-phosphate <=> 4-(Cytidine 5'-diphospho)-2-C-methyl-D-erythritol. Reaction R05633. No gene is listed for this step.
Step 4: 4-(Cytidine 5'-diphospho)-2-C-methyl-D-erythritol <=> 2-Phospho-4-(cytidine 5'-diphospho)-2-C-methyl-D-erythritol. 4-(Cytidine 5'-diphospho)-2-C-methyl-D-erythritol + ATP <=> 2-Phospho-4-(cytidine 5'-diphospho)-2-C-methyl-D-erythritol + ADP (R05634, EC 2.7.1.148). Catalysed by 4-diphosphocytidyl-2-C-methyl-D-erythritol kinase: NI17_022715.
Step 5: 2-Phospho-4-(cytidine 5'-diphospho)-2-C-methyl-D-erythritol <=> 2-C-Methyl-D-erythritol 2,4-cyclodiphosphate. 2-Phospho-4-(cytidine 5'-diphospho)-2-C-methyl-D-erythritol <=> 2-C-Methyl-D-erythritol 2,4-cyclodiphosphate + CMP (R05637, EC 4.6.1.12). Catalysed by 2-C-methyl-D-erythritol 2,4-cyclodiphosphate synthase: NI17_018395.
Step 6: 2-C-Methyl-D-erythritol 2,4-cyclodiphosphate <=> 1-Hydroxy-2-methyl-2-butenyl 4-diphosphate. 2-C-Methyl-D-erythritol 2,4-cyclodiphosphate + 2 Reduced ferredoxin <=> 1-Hydroxy-2-methyl-2-butenyl 4-diphosphate + H2O + 2 Oxidized ferredoxin (R08689, EC 1.17.7.1). Catalysed by (E)-4-hydroxy-3-methylbut-2-enyl-diphosphate synthase: ispG (NI17_000820). Alternatively: 1-Hydroxy-2-methyl-2-butenyl 4-diphosphate + H2O + Oxidized flavodoxin <=> 2-C-Methyl-D-erythritol 2,4-cyclodiphosphate + Reduced flavodoxin (R10859, EC 1.17.7.3). Catalysed by (E)-4-hydroxy-3-methylbut-2-enyl-diphosphate synthase: ispG.
Step 7: 1-Hydroxy-2-methyl-2-butenyl 4-diphosphate <=> Isopentenyl diphosphate. 1-Hydroxy-2-methyl-2-butenyl 4-diphosphate + 2 Reduced ferredoxin + 2 H+ <=> Isopentenyl diphosphate + 2 Oxidized ferredoxin + H2O (R05884, EC 1.17.7.4). Catalysed by 4-hydroxy-3-methylbut-2-en-1-yl diphosphate reductase: NI17_023070.
Step 8: Isopentenyl diphosphate <=> Dimethylallyl diphosphate (R01123, EC 5.3.3.2). Catalysed by isopentenyl-diphosphate Delta-isomerase: idi (NI17_019570).

## De novo pyrimidine biosynthesis, glutamine (+ PRPP) => UMP (module M00051, partly present)
Step 1: L-Glutamine <=> Carbamoyl phosphate. 2 ATP + L-Glutamine + HCO3- + H2O <=> 2 ADP + Orthophosphate + L-Glutamate + Carbamoyl phosphate (R00575, EC 6.3.5.5). Catalysed by carbamoyl-phosphate synthase large subunit: carB (NI17_002675); carbamoyl-phosphate synthase small subunit: carA (NI17_002670).
Step 2: Carbamoyl phosphate <=> N-Carbamoyl-L-aspartate. Carbamoyl phosphate + L-Aspartate <=> Orthophosphate + N-Carbamoyl-L-aspartate (R01397, EC 2.1.3.2). Catalysed by aspartate carbamoyltransferase catalytic subunit: NI17_002660.
Step 3: N-Carbamoyl-L-aspartate <=> (S)-Dihydroorotate. (S)-Dihydroorotate + H2O <=> N-Carbamoyl-L-aspartate (R01993, EC 3.5.2.3). Catalysed by dihydroorotase: NI17_002665.
Step 4: (S)-Dihydroorotate <=> Orotate. (S)-Dihydroorotate + Quinone <=> Orotate + Hydroquinone (R01868, EC 1.3.5.2). Catalysed by dihydroorotate dehydrogenase: NI17_002040. Alternatively: (S)-Dihydroorotate + NAD+ <=> Orotate + H+ + NADH (R01869, EC 1.3.1.14). Catalysed by dihydroorotate dehydrogenase electron transfer subunit: NI17_002680; dihydroorotate dehydrogenase (NAD+) catalytic subunit: NI17_002685.
Step 5: Orotate + 5-Phospho-alpha-D-ribose 1-diphosphate <=> Orotidine 5'-phosphate. Orotidine 5'-phosphate + Diphosphate <=> Orotate + 5-Phospho-alpha-D-ribose 1-diphosphate (R01870, EC 2.4.2.10). Catalysed by orotate phosphoribosyltransferase: NI17_018725.
Step 6: Orotidine 5'-phosphate <=> UMP. Orotidine 5'-phosphate <=> UMP + CO2 (R00965, EC 4.1.1.23). Catalysed by orotidine-5'-phosphate decarboxylase: pyrF (NI17_002690).

## Leucine degradation, leucine => acetoacetate + acetyl-CoA (module M00036, partly present)
Step 1: L-Leucine <=> 4-Methyl-2-oxopentanoate. L-Leucine + 2-Oxoglutarate <=> 4-Methyl-2-oxopentanoate + L-Glutamate (R01090, EC 2.6.1.42). Catalysed by branched-chain amino acid aminotransferase: NI17_012970, NI17_023915.
Step 2: 4-Methyl-2-oxopentanoate + Enzyme N6-(lipoyl)lysine => [Dihydrolipoyllysine-residue (2-methylpropanoyl)transferase] S-(3-methylbutanoyl)dihydrolipoyllysine. 4-Methyl-2-oxopentanoate + Thiamin diphosphate <=> 3-Methyl-1-hydroxybutyl-ThPP + CO2 (R07601, EC 1.2.4.4). Catalysed by 2-oxoisovalerate dehydrogenase E1 component subunit alpha: pdhA (NI17_021270); 2-oxoisovalerate dehydrogenase E1 component subunit beta: NI17_021275. Then: 3-Methyl-1-hydroxybutyl-ThPP + Enzyme N6-(lipoyl)lysine <=> [Dihydrolipoyllysine-residue (2-methylpropanoyl)transferase] S-(3-methylbutanoyl)dihydrolipoyllysine + Thiamin diphosphate (R07602, EC 1.2.4.4). Catalysed by 2-oxoisovalerate dehydrogenase E1 component subunit alpha: pdhA; 2-oxoisovalerate dehydrogenase E1 component subunit beta: NI17_021275.
Step 3: [Dihydrolipoyllysine-residue (2-methylpropanoyl)transferase] S-(3-methylbutanoyl)dihydrolipoyllysine <=> 3-Methylbutanoyl-CoA + Enzyme N6-(dihydrolipoyl)lysine. 3-Methylbutanoyl-CoA + Enzyme N6-(dihydrolipoyl)lysine <=> CoA + [Dihydrolipoyllysine-residue (2-methylpropanoyl)transferase] S-(3-methylbutanoyl)dihydrolipoyllysine (R04097, EC 2.3.1.168). Catalysed by 2-oxoisovalerate dehydrogenase E2 component (dihydrolipoyl transacylase): NI17_021280.
Step 4: Enzyme N6-(dihydrolipoyl)lysine <=> Enzyme N6-(lipoyl)lysine. Reaction R07618 (lpdA), as in step 6 of module M00009.
Step 5: From the product of step 3: 3-Methylbutanoyl-CoA <=> 3-Methylcrotonyl-CoA. 3-Methylbutanoyl-CoA + FAD <=> 3-Methylcrotonyl-CoA + FADH2 (R04095, EC 1.3.8.7). Catalysed by acyl-CoA dehydrogenase: NI17_006785, NI17_006795, NI17_008880, NI17_012275, NI17_015235.
Step 6: 3-Methylcrotonyl-CoA <=> 3-Methylglutaconyl-CoA. ATP + 3-Methylcrotonyl-CoA + HCO3- <=> ADP + Orthophosphate + 3-Methylglutaconyl-CoA (R04138, EC 6.4.1.4). Catalysed by 3-methylcrotonyl-CoA carboxylase alpha subunit: NI17_002140; 3-methylcrotonyl-CoA carboxylase beta subunit: NI17_002145.
Step 7: 3-Methylglutaconyl-CoA <=> (S)-3-Hydroxy-3-methylglutaryl-CoA. Reaction R02085. No gene is listed for this step.
Step 8: (S)-3-Hydroxy-3-methylglutaryl-CoA <=> Acetoacetate. Reaction R01360. No gene is listed for this step.

## Menaquinone biosynthesis, chorismate (+ polyprenyl-PP) => menaquinol (module M00116, partly present)
Step 1: Chorismate <=> Isochorismate (R01717, EC 5.4.4.2). Catalysed by isochorismate synthase: NI17_005410, NI17_011450; menaquinone-specific isochorismate synthase: NI17_004805.
Step 2: Isochorismate <=> 2-Succinyl-5-enolpyruvyl-6-hydroxy-3-cyclohexene-1-carboxylate. Isochorismate + 2-Oxoglutarate <=> 2-Succinyl-5-enolpyruvyl-6-hydroxy-3-cyclohexene-1-carboxylate + CO2 (R08165, EC 2.2.1.9). Catalysed by 2-succinyl-5-enolpyruvyl-6-hydroxy-3-cyclohexene-1-carboxylate synthase: menD (NI17_004795).
Step 3: 2-Succinyl-5-enolpyruvyl-6-hydroxy-3-cyclohexene-1-carboxylate <=> (1R,6R)-6-Hydroxy-2-succinylcyclohexa-2,4-diene-1-carboxylate. Reaction R08166. No gene is listed for this step.
Step 4: (1R,6R)-6-Hydroxy-2-succinylcyclohexa-2,4-diene-1-carboxylate <=> 2-Succinylbenzoate. 2-Succinylbenzoate + H2O <=> (1R,6R)-6-Hydroxy-2-succinylcyclohexa-2,4-diene-1-carboxylate (R04031, EC 4.2.1.113). Catalysed by o-succinylbenzoate synthase: NI17_002210, NI17_004790.
Step 5: 2-Succinylbenzoate <=> 2-Succinylbenzoyl-CoA. ATP + 2-Succinylbenzoate + CoA <=> AMP + Diphosphate + 2-Succinylbenzoyl-CoA (R04030, EC 6.2.1.26). Catalysed by o-succinylbenzoate---CoA ligase: NI17_004780.
Step 6: 2-Succinylbenzoyl-CoA <=> 1,4-Dihydroxy-2-naphthoyl-CoA. 2-Succinylbenzoyl-CoA <=> 1,4-Dihydroxy-2-naphthoyl-CoA + H2O (R07263, EC 4.1.3.36). Catalysed by naphthoate synthase: menB (NI17_004785).
Step 7: 1,4-Dihydroxy-2-naphthoyl-CoA <=> 1,4-Dihydroxy-2-naphthoate. Reaction R07262. No gene is listed for this step.
Step 8: 1,4-Dihydroxy-2-naphthoate + all-trans-Polyprenyl diphosphate <=> Demethylmenaquinol. all-trans-Polyprenyl diphosphate + 1,4-Dihydroxy-2-naphthoate <=> Demethylmenaquinol + Diphosphate + CO2 (R10757, EC 2.5.1.74). Catalysed by 1,4-dihydroxy-2-naphthoate polyprenyltransferase: NI17_001035.
Step 9: Demethylmenaquinol <=> Menaquinol. Demethylmenaquinol + S-Adenosyl-L-methionine <=> Menaquinol + S-Adenosyl-L-homocysteine (R09736, EC 2.1.1.163). Catalysed by demethylmenaquinone methyltransferase / 2-methoxy-6-polyprenyl-1,4-benzoquinol methylase: NI17_016540.

## PreQ1 biosynthesis, GTP => 7-Aminomethyl-7-deazaguanine (module M00988, partly present)
Step 1: GTP <=> Formamidopyrimidine nucleoside triphosphate. Reaction R00428 (folE), as in step 1 of module M00126.
Step 2: Formamidopyrimidine nucleoside triphosphate <=> 2,5-Diaminopyrimidine nucleoside triphosphate. Reaction R05046 (folE), as in step 2 of module M00126.
Step 3: 2,5-Diaminopyrimidine nucleoside triphosphate <=> 2,5-Diamino-6-(5'-triphosphoryl-3',4'-trihydroxy-2'-oxopentyl)-amino-4-oxopyrimidine. Reaction R05048 (folE), as in step 3 of module M00126.
Step 4: 2,5-Diamino-6-(5'-triphosphoryl-3',4'-trihydroxy-2'-oxopentyl)-amino-4-oxopyrimidine <=> 7,8-Dihydroneopterin 3'-triphosphate. Reaction R04639 (folE), as in step 4 of module M00126.
Step 5: 7,8-Dihydroneopterin 3'-triphosphate <=> 6-Carboxy-5,6,7,8-tetrahydropterin. 7,8-Dihydroneopterin 3'-triphosphate + H2O <=> 6-Carboxy-5,6,7,8-tetrahydropterin + Acetaldehyde + Triphosphate (R09959, EC 4.1.2.50). Catalysed by 6-pyruvoyltetrahydropterin/6-carboxytetrahydropterin synthase: queD (NI17_008070).
Step 6: 6-Carboxy-5,6,7,8-tetrahydropterin <=> 7-Carboxy-7-carbaguanine. 6-Carboxy-5,6,7,8-tetrahydropterin <=> 7-Carboxy-7-carbaguanine + Ammonia (R10002, EC 4.3.99.3). Catalysed by 7-carboxy-7-deazaguanine synthase: queE (NI17_008065).
Step 7: 7-Carboxy-7-carbaguanine <=> 7-Cyano-7-carbaguanine. 2 ATP + Ammonia + 7-Carboxy-7-carbaguanine <=> 2 AMP + 2 Diphosphate + 7-Cyano-7-carbaguanine (R09978, EC 6.3.4.20). Catalysed by 7-cyano-7-deazaguanine synthase: queC (NI17_008060).
Step 8: 7-Cyano-7-carbaguanine <=> 7-Aminomethyl-7-carbaguanine. Reaction R07605. No gene is listed for this step.

## Shikimate pathway, phosphoenolpyruvate + erythrose-4P => chorismate (module M00022, partly present)
Step 1: Phosphoenolpyruvate + D-Erythrose 4-phosphate <=> 2-Dehydro-3-deoxy-D-arabino-heptonate 7-phosphate. Phosphoenolpyruvate + D-Erythrose 4-phosphate + H2O <=> 2-Dehydro-3-deoxy-D-arabino-heptonate 7-phosphate + Orthophosphate (R01826, EC 2.5.1.54). Catalysed by 3-deoxy-7-phosphoheptulonate synthase: NI17_009050, NI17_014625, NI17_019205; 3-deoxy-7-phosphoheptulonate synthase: aroF (NI17_002580).
Step 2: 2-Dehydro-3-deoxy-D-arabino-heptonate 7-phosphate <=> 3-Dehydroquinate. 2-Dehydro-3-deoxy-D-arabino-heptonate 7-phosphate <=> 3-Dehydroquinate + Orthophosphate (R03083, EC 4.2.3.4). Catalysed by 3-dehydroquinate synthase: NI17_002875.
Step 3: 3-Dehydroquinate <=> 3-Dehydroshikimate. 3-Dehydroquinate <=> 3-Dehydroshikimate + H2O (R03084, EC 4.2.1.10). Catalysed by 3-dehydroquinate dehydratase II: aroQ (NI17_006225).
Step 4: 3-Dehydroshikimate <=> Shikimate. Reaction R02413. No gene is listed for this step.
Step 5: Shikimate <=> Shikimate 3-phosphate. ATP + Shikimate <=> ADP + Shikimate 3-phosphate (R02412, EC 2.7.1.71). Catalysed by shikimate kinase: NI17_002860.
Step 6: Shikimate 3-phosphate <=> 5-O-(1-Carboxyvinyl)-3-phosphoshikimate. Phosphoenolpyruvate + Shikimate 3-phosphate <=> Orthophosphate + 5-O-(1-Carboxyvinyl)-3-phosphoshikimate (R03460, EC 2.5.1.19). Catalysed by 3-phosphoshikimate 1-carboxyvinyltransferase: aroA (NI17_023505).
Step 7: 5-O-(1-Carboxyvinyl)-3-phosphoshikimate <=> Chorismate. 5-O-(1-Carboxyvinyl)-3-phosphoshikimate <=> Chorismate + Orthophosphate (R01714, EC 4.2.3.5). Catalysed by chorismate synthase: aroC (NI17_002855).

## Riboflavin biosynthesis, plants and bacteria, GTP => riboflavin/FMN/FAD (module M00125, partly present)
Step 1: GTP <=> 2,5-Diamino-6-(5-phospho-D-ribosylamino)pyrimidin-4(3H)-one. GTP + 4 H2O <=> Formate + 2,5-Diamino-6-(5-phospho-D-ribosylamino)pyrimidin-4(3H)-one + 2 Orthophosphate (R00425, EC 3.5.4.25). Catalysed by 3,4-dihydroxy 2-butanone 4-phosphate synthase / GTP cyclohydrolase II: NI17_002805.
Step 2: 2,5-Diamino-6-(5-phospho-D-ribosylamino)pyrimidin-4(3H)-one <=> 5-Amino-6-(5'-phosphoribosylamino)uracil. Reaction R03459. No gene is listed for this step.
Step 3: 5-Amino-6-(5'-phosphoribosylamino)uracil <=> 5-Amino-6-(5'-phospho-D-ribitylamino)uracil. Reaction R03458. No gene is listed for this step.
Step 4: 5-Amino-6-(5'-phospho-D-ribitylamino)uracil <=> 5-Amino-6-(1-D-ribitylamino)uracil. Reaction R07280. No gene is listed for this step.
Step 5: New starting compound: D-Ribulose 5-phosphate <=> L-3,4-Dihydroxybutan-2-one 4-phosphate. D-Ribulose 5-phosphate <=> L-3,4-Dihydroxybutan-2-one 4-phosphate + Formate (R07281, EC 4.1.99.12). Catalysed by 3,4-dihydroxy 2-butanone 4-phosphate synthase / GTP cyclohydrolase II: NI17_002805.
Step 6: 5-Amino-6-(1-D-ribitylamino)uracil + L-3,4-Dihydroxybutan-2-one 4-phosphate <=> 6,7-Dimethyl-8-(D-ribityl)lumazine. 5-Amino-6-(1-D-ribitylamino)uracil + L-3,4-Dihydroxybutan-2-one 4-phosphate <=> 6,7-Dimethyl-8-(D-ribityl)lumazine + 2 H2O + Orthophosphate (R04457, EC 2.5.1.78). Catalysed by 6,7-dimethyl-8-ribityllumazine synthase: NI17_002810.
Step 7: 6,7-Dimethyl-8-(D-ribityl)lumazine <=> Riboflavin. 2 6,7-Dimethyl-8-(D-ribityl)lumazine <=> Riboflavin + 5-Amino-6-(1-D-ribitylamino)uracil (R00066, EC 2.5.1.9). Catalysed by riboflavin synthase: NI17_002795.
Step 8: Riboflavin <=> FMN. ATP + Riboflavin <=> ADP + FMN (R00549, EC 2.7.1.26). Catalysed by riboflavin kinase / FMN adenylyltransferase: NI17_001005.
Step 9: FMN <=> FAD. ATP + FMN <=> Diphosphate + FAD (R00161, EC 2.7.7.2). Catalysed by riboflavin kinase / FMN adenylyltransferase: NI17_001005.

## F420 biosynthesis, archaea (module M00378, partly present)
Step 1: 5-Amino-6-(1-D-ribitylamino)uracil <=> 5-Amino-5-(4-hydroxybenzyl)-6-(D-ribitylimino)-5,6-dihydrouracil. 5-Amino-6-(1-D-ribitylamino)uracil + L-Tyrosine + S-Adenosyl-L-methionine <=> 5-Amino-5-(4-hydroxybenzyl)-6-(D-ribitylimino)-5,6-dihydrouracil + Iminoglycine + L-Methionine + 5'-Deoxyadenosine (R12161, EC 2.5.1.147). Catalysed by FO synthase: NI17_015405.
Step 2: 5-Amino-5-(4-hydroxybenzyl)-6-(D-ribitylimino)-5,6-dihydrouracil <=> 7,8-Didemethyl-8-hydroxy-5-deazariboflavin. 5-Amino-5-(4-hydroxybenzyl)-6-(D-ribitylimino)-5,6-dihydrouracil + S-Adenosyl-L-methionine <=> 7,8-Didemethyl-8-hydroxy-5-deazariboflavin + Ammonia + L-Methionine + 5'-Deoxyadenosine (R12162, EC 4.3.1.32). Catalysed by FO synthase: NI17_015405.
Step 3: New starting compound: (2S)-2-Phospholactate <=> (2S)-Lactyl-2-diphospho-5'-guanosine. (2S)-2-Phospholactate + GTP <=> (2S)-Lactyl-2-diphospho-5'-guanosine + Diphosphate (R09397, EC 2.7.7.68). Catalysed by 2-phospho-L-lactate/phosphoenolpyruvate guanylyltransferase: cofC (NI17_000080).
Step 4: (2S)-Lactyl-2-diphospho-5'-guanosine + 7,8-Didemethyl-8-hydroxy-5-deazariboflavin <=> Coenzyme F420-0. 7,8-Didemethyl-8-hydroxy-5-deazariboflavin + (2S)-Lactyl-2-diphospho-5'-guanosine <=> Coenzyme F420-0 + GMP (R09398, EC 2.7.8.28). Catalysed by LPPG:FO 2-phospho-L-lactate transferase: NI17_015395.
Step 5: Coenzyme F420-0 <=> Coenzyme F420-1. Coenzyme F420-0 + GTP + L-Glutamate <=> Coenzyme F420-1 + GDP + Orthophosphate (R09399, EC 6.3.2.31). Catalysed by dehydro coenzyme F420 reductase / coenzyme F420-0:L-glutamate ligase / coenzyme F420-1:gamma-L-glutamate ligase: NI17_015400.
Step 6: Coenzyme F420-1 <=> Coenzyme F420. Coenzyme F420-1 + GTP + L-Glutamate <=> Coenzyme F420 + GDP + Orthophosphate (R09400, EC 6.3.2.34). Catalysed by dehydro coenzyme F420 reductase / coenzyme F420-0:L-glutamate ligase / coenzyme F420-1:gamma-L-glutamate ligase: NI17_015400.

## Pyocyanine biosynthesis, chorismate => pyocyanine (module M00835, partly present)
Step 1: Chorismate <=> 2-Amino-2-deoxyisochorismate. 2-Amino-2-deoxyisochorismate + L-Glutamate <=> Chorismate + L-Glutamine (R08956, EC 2.6.1.86). Catalysed by 2-amino-4-deoxychorismate synthase: NI17_009040.
Step 2: 2-Amino-2-deoxyisochorismate <=> (5S,6S)-6-Amino-5-hydroxycyclohexa-1,3-diene-1-carboxylate. 2-Amino-2-deoxyisochorismate + H2O <=> (5S,6S)-6-Amino-5-hydroxycyclohexa-1,3-diene-1-carboxylate + Pyruvate (R11463, EC 3.3.2.15). Catalysed by trans-2,3-dihydro-3-hydroxyanthranilic acid synthase: NI17_009045.
Step 3: (5S,6S)-6-Amino-5-hydroxycyclohexa-1,3-diene-1-carboxylate <=> (1R,6S)-6-Amino-5-oxocyclohex-2-ene-1-carboxylate (R09707, EC 5.3.3.17). Catalysed by trans-2,3-dihydro-3-hydroxyanthranilate isomerase: NI17_009030.
Step 4: (1R,6S)-6-Amino-5-oxocyclohex-2-ene-1-carboxylate <=> (1R,5aS,6R)-4a-Hydroxy-1,4,4a,5,5a,6,9,10a-octahydrophenazine-1,6-dicarboxylate. 2 (1R,6S)-6-Amino-5-oxocyclohex-2-ene-1-carboxylate <=> (1R,5aS,6R)-4a-Hydroxy-1,4,4a,5,5a,6,9,10a-octahydrophenazine-1,6-dicarboxylate + H2O (R11568). Catalysed by phenazine biosynthesis protein: NI17_009055.
Step 5: (1R,5aS,6R)-4a-Hydroxy-1,4,4a,5,5a,6,9,10a-octahydrophenazine-1,6-dicarboxylate <=> (1R,6R)-1,4,5,5a,6,9-Hexahydrophenazine-1,6-dicarboxylate. (1R,5aS,6R)-4a-Hydroxy-1,4,4a,5,5a,6,9,10a-octahydrophenazine-1,6-dicarboxylate <=> (1R,6R)-1,4,5,5a,6,9-Hexahydrophenazine-1,6-dicarboxylate + H2O (R11569). Catalysed by phenazine biosynthesis protein: NI17_009055.
Step 6: (1R,6R)-1,4,5,5a,6,9-Hexahydrophenazine-1,6-dicarboxylate <=> (1R,10aS)-1,4,10,10a-Tetrahydrophenazine-1-carboxylate. (1R,6R)-1,4,5,5a,6,9-Hexahydrophenazine-1,6-dicarboxylate + Oxygen <=> (1R,10aS)-1,4,10,10a-Tetrahydrophenazine-1-carboxylate + Hydrogen peroxide + CO2 (R11570). Non-enzymatic.
Step 7: (1R,10aS)-1,4,10,10a-Tetrahydrophenazine-1-carboxylate <=> (10aS)-10,10a-Dihydrophenazine-1-carboxylate. (1R,10aS)-1,4,10,10a-Tetrahydrophenazine-1-carboxylate + Oxygen <=> (10aS)-10,10a-Dihydrophenazine-1-carboxylate + Hydrogen peroxide (R11491, EC 1.10.3.16). Catalysed by dihydrophenazinedicarboxylate synthase: phzG (NI17_009025).
Step 8: (10aS)-10,10a-Dihydrophenazine-1-carboxylate <=> 5,10-Dihydrophenazine-1-carboxylate (R11576). Non-enzymatic.
